Methionine and cysteine metabolism in Salmonella enterica subsp enterica serovar Agona str 71 E 05
Subsystem of AGORA2 Salmonella enterica subsp enterica serovar Agona str 71 E 05, a genome-scale metabolic model of Salmonella enterica subsp enterica serovar Agona str 71 E 05, version 2.01. It holds 29 reactions and 37 genes.

reaction | equation | compartment | EC | gene rule | PMID
5MTHCYST: Methyltransferase | 5 Methyltetrahydropteroyltri L glutamate + S-Adenosyl-L-homocysteine + proton <=> S-Adenosyl-L-methionine + Tetrahydropteroyltri L glutamate | cytosol | 2.1.1.- | WP_000154181.1 or SA71_RS19275 | -
AMTH3A3CPT: S-adenosyl-L-methionine:S-adenosyl-L-methionine 3-amino-3-carboxypropyltransferase | 3 S-Adenosyl-L-methionine <=> 3 5-Methylthioadenosine + 4 proton + Nicotianamine | cytosol | - | SA71_RS13850 or WP_001537831.1 | -
AHC: Adenosylhomocysteinase | S-Adenosyl-L-homocysteine + Water <=> Adenosine + L-homocysteine | cytosol | 3.3.1.1 | WP_001007164.1 | -
CYSTS: Cystathionine Beta-Synthase | L-homocysteine + L-serine => L-cystathionine + Water | cytosol | 4.2.1.22 | 1265635.3.2860_5.peg or 1265635.3.2871_5.peg | -
CYSTL: cystathionine b-lyase | L-cystathionine + Water => L-homocysteine + Ammonium + Pyruvate | cytosol | 4.4.1.8 | SA71_RS00195 or WP_000130270.1 | -
METS: Methionine Synthase | 5-Methyltetrahydrofolate + L-homocysteine => proton + L-methionine + 5,6,7,8-Tetrahydrofolate | cytosol | 2.1.1.13 | 1265635.3.2413.peg | -
METAT: Methionine Adenosyltransferase | ATP + Water + L-methionine => S-Adenosyl-L-methionine + hydrogenphosphate + Diphosphate | cytosol | 2.5.1.6 | SA71_RS00590 | -
METGL: methionine g lyase | Water + L-methionine => 2-Oxobutanoate + Methanethiol + Ammonium | cytosol | 4.4.1.11 | SA71_RS09750 | -
SHSL4r: O-succinylhomoserine lyase (elimination), reversible | Water + O-Succinyl-L-homoserine <=> 2-Oxobutanoate + proton + Ammonium + Succinate | cytosol | 4.2.99.9 | WP_000197213.1 or SA71_RS18485 | -
SHSL1r: O-succinylhomoserine lyase reversible | L-cysteine + O-Succinyl-L-homoserine <=> L-cystathionine + proton + Succinate | cytosol | 4.2.99.9 | WP_000197213.1 or SA71_RS18485 | -
METML: L-methionine methanethiol-lyase | L-methionine <=> 2-Aminobut-2-enoate + Methanethiol | cytosol | - | SA71_RS09750 | -
METSOXR1r: L-methionine-S-oxide reductase, reversible | L-Methionine Sulfoxide + Reduced thioredoxin <=> Water + L-methionine + Oxidized thioredoxin | cytosol | 1.8.4.13, 1.8.4.14 | SA71_RS21565 | -
CYSS3r: cysteine synthase (Thiosulfate) | O-Acetyl-L-serine + Reduced thioredoxin + thiosulfate(2-) <=> Acetate + L-cysteine + proton + Sulfite + Oxidized thioredoxin | cytosol | 2.5.1.47 | SA71_RS13850 or WP_001537831.1 | -
CYSDS: Cysteine Desulfhydrase | L-cysteine + Water => Hydrogen sulfide + Ammonium + Pyruvate | cytosol | 4.4.1.1 | WP_000130270.1 or SA71_RS00195 | -
CYSS: cysteine synthase | O-Acetyl-L-serine + Hydrogen sulfide => Acetate + L-cysteine + proton | cytosol | 2.5.1.47 | 1265635.3.2860_5.peg or 1265635.3.2871_5.peg | -
CYSTA: Cysteine Transaminase | 2-Oxoglutarate + L-cysteine <=> L-glutamate + 3-mercaptopyruvate | cytosol | 2.6.1.1, 2.6.1.3 | WP_000612080.1 | -
UNK3: 2-keto-4-methylthiobutyrate transamination | 2-keto-4-methylthiobutyrate + L-glutamate => 2-Oxoglutarate + L-methionine | cytosol | 2.6.1.5, 2.6.1.57 | SA71_RS04775 | -
HMR_6515: 3-Mercaptopyruvate:Cyanide Sulfurtransferase | 3-mercaptopyruvate + Sulfite => Pyruvate + thiosulfate(2-) | cytosol | 2.8.1.2 | WP_000090724.1 or SA71_RS19980 | -
SLBSL: 3-sulfolactate bisulfite-lyase | 3-Sulfolactate <=> proton + Pyruvate + Sulfite | cytosol | - | SA71_RS05755 or WP_001237787.1 | -
MCLOR: 3-Mercaptolactate:NAD+ Oxidoreductase | 3-Mercaptolactate + Nicotinamide adenine dinucleotide <=> proton + 3-mercaptopyruvate + Nicotinamide adenine dinucleotide - reduced | cytosol | 1.1.1.27 | SA71_RS07740 | -
MCPST: 3-Mercaptopyruvate Sulfurtransferase | hydrogen cyanide + 3-mercaptopyruvate => proton + Pyruvate + thiocyanate | cytosol | 2.8.1.2 | WP_000090724.1 or SA71_RS19980 | -
METB1: O-Acetyl-L-homoserine succinate-lyase (adding cysteine) | O-Acetyl-L-homoserine + L-cysteine => Acetate + L-cystathionine + proton | cytosol | 2.5.1.48 | 1265635.3.3830.peg | -
MTHPTGHM: 5 methyltetrahydropteroyltriglutamate homocysteine S methyltransferase | 5 Methyltetrahydropteroyltri L glutamate + L-homocysteine => L-methionine + Tetrahydropteroyltri L glutamate | cytosol | 2.1.1.14 | 1265635.3.3990_18.peg | -
AHCYSNS_r: S-adenosylhomocysteine nucleosidase reversible | S-Adenosyl-L-homocysteine + Water <=> Adenine + S-Ribosyl-L-homocysteine | cytosol | 3.2.2.9 | SA71_RS20900 and SA71_RS20900 | -
RHCCE: S-ribosylhomocysteine cleavage enzyme | S-Ribosyl-L-homocysteine => 4,5-dihydroxy-2,3-pentanedione + L-homocysteine | cytosol | 4.4.1.21 | SA71_RS02030 or WP_001130195.1 | -
HSST: homoserine O-succinyltransferase | L-homoserine + Succinyl-CoA => Coenzyme A + O-Succinyl-L-homoserine | cytosol | 2.3.1.46 | 1265635.3.2420.peg | -
RE3009C | Phosphoadenosine phosphosulfate + Reduced thioredoxin => 2 proton + adenosine 3,5-bismonophosphate(4-) + Sulfite + Oxidized thioredoxin | cytosol | - | (unknown gene and SA71_RS01355) or WP_001662314.1 | -
SERATi: Serine acetyltransferase (EC 2.3.1.30) | Acetyl-CoA + L-serine => O-Acetyl-L-serine + Coenzyme A | cytosol | 2.3.1.30 | 1265635.3.1580_1.peg or 1265635.3.2400_1.peg | -
r0060: L-Serine Ammonia-Lyase Ec:4.3.1.17 | L-serine => Ammonium + Pyruvate | cytosol | 4.3.1.17 | WP_000622082.1 or ((SA71_RS17570 or SA71_RS09280 or SA71_RS01185 or SA71_RS10715) and (SA71_RS10715 or SA71_RS17570 or SA71_RS09280 or SA71_RS01185)) | -

Genes: WP_000154181.1, SA71_RS19275, WP_001007164.1, SA71_RS20900, SA71_RS13850, WP_001537831.1, WP_000130270.1, SA71_RS00195, 1265635.3.2860_5.peg, 1265635.3.2871_5.peg, WP_000612080.1, WP_000090724.1, SA71_RS19980, 1265635.3.2420.peg, SA71_RS07740, SA71_RS00590, 1265635.3.3830.peg, SA71_RS09750, 1265635.3.2413.peg, SA71_RS21565, 1265635.3.3990_18.peg, SA71_RS01355, WP_001662314.1, SA71_RS02030, WP_001130195.1, 1265635.3.1580_1.peg, 1265635.3.2400_1.peg, WP_000197213.1, SA71_RS18485, SA71_RS05755, WP_001237787.1, SA71_RS04775, WP_000622082.1, SA71_RS17570, SA71_RS09280, SA71_RS01185, SA71_RS10715